378_genome (pavan-kumar-s/community_modelling): glucosinolate biosynthesis from phenylalanine
Organism: an organism or community that the file does not name
7 reactions and 4 genes.

1. L-Cysteine hydrogen-sulfide-lyase (deaminating; pyruvate-forming), EC 4.4.1.13, 4.4.1.6, 4.4.1.8
   H2O + L-Cysteine -> Pyruvate + H+ + NH3 + H2S  (cytosol)
   Genes: NODE_1_736699_737850 or NODE_1_2209541_2210692 or NODE_2_184841_186058 or NODE_3_247853_249067

2. L-Cystine L-Cysteine-lyase (deaminating), EC 4.4.1.13, 4.4.1.6, 4.4.1.8
   H2O + L-Cystine <-> Pyruvate + NH3 + Thiocysteine  (cytosol)
   Genes: NODE_1_736699_737850 or NODE_1_2209541_2210692 or NODE_2_184841_186058 or NODE_3_247853_249067

3. Cystathionine L-homocysteine-lyase (deaminating), EC 4.4.1.13, 4.4.1.6, 4.4.1.8
   H2O + Cystathionine -> Pyruvate + NH3 + Homocysteine  (cytosol)
   Genes: NODE_1_736699_737850 or NODE_1_2209541_2210692 or NODE_2_184841_186058 or NODE_3_247853_249067

4. Selenocystathionine L-homocysteine-lyase (deaminating), EC 4.4.1.13, 4.4.1.6, 4.4.1.8
   H2O + Selenocystathionine -> Pyruvate + NH3 + Selenohomocysteine  (cytosol)
   Genes: NODE_1_736699_737850 or NODE_1_2209541_2210692 or NODE_2_184841_186058 or NODE_3_247853_249067

5. S-Alkyl-L-cysteine alkylthiol-lyase (deaminating), EC 4.4.1.13, 4.4.1.6, 4.4.1.8
   H+ + H2O + S-Alkyl-L-cysteine -> Pyruvate + NH3 + Alkyl thiol  (cytosol)
   Genes: NODE_1_736699_737850 or NODE_1_2209541_2210692 or NODE_2_184841_186058 or NODE_3_247853_249067

6. RS-CH2-CH(NH3+)COO- thiol-lyase (deaminating), EC 4.4.1.13, 4.4.1.6, 4.4.1.8
   H+ + H2O + S-Aryl-L-cysteine -> Pyruvate + NH3 + RSH  (cytosol)
   Genes: NODE_1_736699_737850 or NODE_1_2209541_2210692 or NODE_2_184841_186058 or NODE_3_247853_249067

7. L-cystathionine L-homocysteine-lyase (deaminating; pyruvate-forming), EC 4.4.1.13, 4.4.1.6, 4.4.1.8
   H2O + (2R)-2-azaniumyl-4-{[(2R)-2-azaniumyl-2-carboxylatoethyl]sulfanyl}butanoate -> Pyruvate + NH3 + Homocysteine  (cytosol)
   Genes: NODE_1_736699_737850 or NODE_1_2209541_2210692 or NODE_2_184841_186058 or NODE_3_247853_249067

Genes: NODE_1_736699_737850, NODE_1_2209541_2210692, NODE_2_184841_186058, NODE_3_247853_249067